Fatty Acid Degradation in Yarrowia lipolytica CLIB122
Subsystem of Model Exported from COBRA Toolbox (Ampholyt/ppa-yli-comparison), a genome-scale metabolic model of Yarrowia lipolytica CLIB122. It holds 42 reactions and 12 genes.

- Hexacosanoyl CoA n C260CoA + O2 → Hydrogen_peroxide + trans Hexacos 2 enoyl CoA in the peroxisome. acyl CoA oxidase hexacanoyl CoA peroxisomal, encoded by YALI0E32835g or YALI0E06567g or YALI0D24750g or YALI0C23859g or YALI0E27654g or YALI0F10857g.
- H2O + trans Hexacos 2 enoyl CoA ⇌ S 3 Hydroxyhexacosyl CoA in the peroxisome. 3 hydroxyacyl CoA dehydratase 3 hydroxyhexacosyl CoA peroxisomal (EC 4.2.1.17), encoded by YALI0B10406g.
- S 3 Hydroxyhexacosyl CoA + NAD+ ⇌ 3 Oxohexacosyl CoA + H + Nicotinamide adenine dinucleotide reduced in the peroxisome. 3 hydroxyacyl CoA dehydrogenase 3 oxohexacosyl CoA peroxisomal (EC 1.1.1.35), encoded by YALI0E15378p.
- 3 Oxohexacosyl CoA + Coenzyme_A → Acetyl_CoA + tetracosanoyl CoA n C240CoA in the peroxisome. acetyl CoA acyltransferase tetracosanoyl CoA peroxisomal, encoded by YALI0E18568g.
- 3 Coenzyme_A + 3 H2O + 3 NAD+ + 3 O2 + tetracosanoyl CoA n C240CoA → 3 Acetyl_CoA + 3 Hydrogen_peroxide + 3 H + 3 Nicotinamide adenine dinucleotide reduced + Stearoyl CoA n C180CoA in the peroxisome. fatty acid oxidation tetradecansoyl CoA peroxisomal, no gene assigned.
- O2 + Stearoyl CoA n C180CoA → Hydrogen_peroxide + trans Octadec 2 enoyl CoA in the peroxisome. acyl CoA oxidase octadecanoyl CoA peroxisomal, encoded by YALI0E32835g or YALI0E06567g or YALI0D24750g or YALI0C23859g or YALI0E27654g or YALI0F10857g.
- S 3 Hydroxyoctadecanoyl CoA ⇌ H2O + trans Octadec 2 enoyl CoA in the peroxisome. 3 hydroxyacyl CoA dehydratase 3 hydroxyoctadecanoyl CoA peroxisomal (EC 4.2.1.134, 4.2.1.17), encoded by YALI0B10406g.
- 3 Oxodecanoyl CoA + H + Nicotinamide adenine dinucleotide reduced ⇌ S 3 Hydroxydecanoyl CoA + NAD+ in the peroxisome. 3 hydroxyacyl CoA dehydrogenase 3 oxodecanoyl CoA peroxisomal (EC 1.1.1.211, 1.1.1.35), encoded by YALI0E15378p.
- S 3 Hydroxydecanoyl CoA ⇌ trans Dec 2 enoyl CoA + H2O in the peroxisome. 3 hydroxyacyl CoA dehydratase 3 hydroxydecanoyl CoA peroxisomal (EC 4.2.1.17, 4.2.1.74), encoded by YALI0B10406g.
- 3 Oxododecanoyl CoA + H + Nicotinamide adenine dinucleotide reduced ⇌ S 3 Hydroxydodecanoyl CoA + NAD+ in the peroxisome. 3 hydroxyacyl CoA dehydrogenase 3 oxodecanoyl CoA peroxisomal (EC 1.1.1.211, 1.1.1.35), encoded by YALI0E15378p.
- S 3 Hydroxydodecanoyl CoA ⇌ trans Dodec 2 enoyl CoA + H2O in the peroxisome. 3 hydroxyacyl CoA dehydratase 3 hydroxydodecanoyl CoA peroxisomal (EC 4.2.1.17, 4.2.1.74), encoded by YALI0B10406g.
- 3 Oxotetradecanoyl CoA + H + Nicotinamide adenine dinucleotide reduced ⇌ S 3 Hydroxytetradecanoyl CoA + NAD+ in the peroxisome. 3 Hydroxyacyl CoA dehydrogenase 3 oxotetradecanoyl CoA peroxisomal (EC 1.1.1.211, 1.1.1.35), encoded by YALI0E15378p.
- S 3 Hydroxytetradecanoyl CoA ⇌ H2O + trans Tetradec 2 enoyl CoA in the peroxisome. 3 hydroxyacyl CoA dehydratase 3 hydroxytetradecanoyl CoA peroxisomal (EC 4.2.1.17, 4.2.1.74), encoded by YALI0B10406g.
- 3 Oxohexadecanoyl CoA + H + Nicotinamide adenine dinucleotide reduced ⇌ S 3 Hydroxyhexadecanoyl CoA + NAD+ in the peroxisome. 3 hydroxyacyl CoA dehydrogenase 3 oxohexadecanoyl CoA peroxisomal (EC 1.1.1.211, 1.1.1.35), encoded by YALI0E15378p.
- S 3 Hydroxyhexadecanoyl CoA ⇌ H2O + trans Hexadec 2 enoyl CoA in the peroxisome. 3 hydroxyacyl CoA dehydratase 3 hydroxyhexadecanoyl CoA peroxisomal (EC 4.2.1.17, 4.2.1.74), encoded by YALI0B10406g.
- 3 Oxooctadecanoyl CoA + H + Nicotinamide adenine dinucleotide reduced ⇌ S 3 Hydroxyoctadecanoyl CoA + NAD+ in the peroxisome. 3 hydroxyacyl CoA dehydrogenase 3 oxooctadecanoyl CoA peroxisomal (EC 1.1.1.35), encoded by YALI0E15378p.
- H2O + 0.01 triglyceride yeast specific → 0.01 1 2 Diacylglycerol yeast specific + H + 0.0374 Hexadecenoyl CoA n C161CoA + 0.638 Octadecynoyl CoA n C182CoA + 0.249 Octadecenoyl CoA n C181CoA + 0.0768 Palmitoyl CoA n C160CoA + 0.0105 Stearoyl CoA n C180CoA in the cytoplasm. TGL, encoded by YALI0D17534g or YALI0F10010g.
- Coenzyme_A [cytoplasm] ⇌ Coenzyme_A [peroxisome]. CoA transport peroxisome YL, no gene assigned.
- 3 Oxodecanoyl CoA + Coenzyme_A → Acetyl_CoA + Octanoyl CoA n C80CoA in the peroxisome. acetyl CoA C acetyltransferase octanoyl CoA peroxisomal (EC 2.3.1.16, 2.3.1.9), encoded by YALI0E18568g.
- 3 Coenzyme_A + 3 H2O + 3 NAD+ + 3 O2 + Octanoyl CoA n C80CoA → 4 Acetyl_CoA + 3 Hydrogen_peroxide + 3 H + 3 Nicotinamide adenine dinucleotide reduced in the peroxisome. fatty acid oxidation octanoyl CoA peroxisomal, no gene assigned.
- 3 Oxododecanoyl CoA + Coenzyme_A → Acetyl_CoA + Decanoyl CoA n C100CoA in the peroxisome. acetyl CoA C acyltransferase decanoyl CoA peroxisomal (EC 2.3.1.9), encoded by YALI0E18568g.
- Decanoyl CoA n C100CoA + O2 → trans Dec 2 enoyl CoA + Hydrogen_peroxide in the peroxisome. acyl CoA oxidase decanoyl CoA peroxisomal, encoded by YALI0E32835g or YALI0E06567g or YALI0D24750g or YALI0C23859g or YALI0E27654g or YALI0F10857g.
- 4 Coenzyme_A + Decanoyl CoA n C100CoA + 4 H2O + 4 NAD+ + 4 O2 → 5 Acetyl_CoA + 4 Hydrogen_peroxide + 4 H + 4 Nicotinamide adenine dinucleotide reduced in the peroxisome. fatty acid oxidation decanoyl CoA peroxisomal YL, no gene assigned.
- 3 Oxotetradecanoyl CoA + Coenzyme_A → Acetyl_CoA + Dodecanoyl CoA n C120CoA in the peroxisome. acetyl CoA C acetyltransferase dodecanoyl peroxisomal (EC 2.3.1.16, 2.3.1.9), encoded by YALI0E18568g.
- Dodecanoyl CoA n C120CoA + O2 → trans Dodec 2 enoyl CoA + Hydrogen_peroxide in the peroxisome. acyl CoA oxidase dodecanoyl CoA peroxisomal, encoded by YALI0E32835g or YALI0E06567g or YALI0D24750g or YALI0C23859g or YALI0E27654g or YALI0F10857g.
- 5 Coenzyme_A + Dodecanoyl CoA n C120CoA + 5 H2O + 5 NAD+ + 5 O2 → 6 Acetyl_CoA + 5 Hydrogen_peroxide + 5 H + 5 Nicotinamide adenine dinucleotide reduced in the peroxisome. fatty acid oxidation dodecanoyl CoA peroxisomal YL, no gene assigned.
- 3 Oxohexadecanoyl CoA + Coenzyme_A → Acetyl_CoA + Tetradecanoyl CoA n C140CoA in the peroxisome. acetyl CoA acyltransferase tetradecanoyl CoA peroxisomal (EC 2.3.1.155, 2.3.1.16, 2.3.1.9), encoded by YALI0E18568g.
- O2 + Tetradecanoyl CoA n C140CoA → Hydrogen_peroxide + trans Tetradec 2 enoyl CoA in the peroxisome. acyl CpA oxidase tetradecanoyl CoA peroxisomal, encoded by YALI0E32835g or YALI0E06567g or YALI0D24750g or YALI0C23859g or YALI0E27654g or YALI0F10857g.
- 3 Oxooctadecanoyl CoA + Coenzyme_A → Acetyl_CoA + Palmitoyl CoA n C160CoA in the peroxisome. acetyl CoA acyltransferase hexadecanoyl CoA peroxisomal, encoded by YALI0E18568g.
- O2 + Palmitoyl CoA n C160CoA → Hydrogen_peroxide + trans Hexadec 2 enoyl CoA in the peroxisome. acyl CoA oxidase hexadecanoyl CoA peroxisomal, encoded by YALI0E32835g or YALI0E06567g or YALI0D24750g or YALI0C23859g or YALI0E27654g or YALI0F10857g.
- 6 Coenzyme_A + 6 H2O + 6 NAD+ + Nicotinamide adenine dinucleotide phosphate reduced + 6 O2 + Tetradecenoyl CoA n C141CoA → 7 Acetyl_CoA + 6 Hydrogen_peroxide + 5 H + 6 Nicotinamide adenine dinucleotide reduced + NADP+ in the peroxisome. fatty acid oxidation, no gene assigned.
- 6 Coenzyme_A + 6 H2O + 6 NAD+ + 5 O2 + Tetradecenoyl CoA n C141CoA → 7 Acetyl_CoA + 5 Hydrogen_peroxide + 6 H + 6 Nicotinamide adenine dinucleotide reduced in the peroxisome. Fatty acid oxidation, no gene assigned.
- 7 Coenzyme_A + 7 H2O + Hexadecenoyl CoA n C161CoA + 7 NAD+ + Nicotinamide adenine dinucleotide phosphate reduced + 7 O2 → 8 Acetyl_CoA + 7 Hydrogen_peroxide + 6 H + 7 Nicotinamide adenine dinucleotide reduced + NADP+ in the peroxisome. Fatty acid oxidation, no gene assigned.
- 7 Coenzyme_A + 7 H2O + Hexadecenoyl CoA n C161CoA + 7 NAD+ + 6 O2 → 8 Acetyl_CoA + 6 Hydrogen_peroxide + 7 H + 7 Nicotinamide adenine dinucleotide reduced in the peroxisome. Fatty acid oxidation, no gene assigned.
- 8 Coenzyme_A + 8 H2O + 8 NAD+ + Nicotinamide adenine dinucleotide phosphate reduced + 8 O2 + Octadecenoyl CoA n C181CoA → 9 Acetyl_CoA + 8 Hydrogen_peroxide + 7 H + 8 Nicotinamide adenine dinucleotide reduced + NADP+ in the peroxisome. Fatty acid oxidation, no gene assigned.
- 8 Coenzyme_A + 8 H2O + 8 NAD+ + 7 O2 + Octadecenoyl CoA n C181CoA → 9 Acetyl_CoA + 7 Hydrogen_peroxide + 8 H + 8 Nicotinamide adenine dinucleotide reduced in the peroxisome. Fatty acid oxidation, no gene assigned.
- 8 Coenzyme_A + 8 H2O + 8 NAD+ + 2 Nicotinamide adenine dinucleotide phosphate reduced + 8 O2 + Octadecynoyl CoA n C182CoA → 9 Acetyl_CoA + 8 Hydrogen_peroxide + 6 H + 8 Nicotinamide adenine dinucleotide reduced + 2 NADP+ in the peroxisome. Fatty acid oxidation, no gene assigned.
- 8 Coenzyme_A + 8 H2O + 8 NAD+ + Nicotinamide adenine dinucleotide phosphate reduced + 7 O2 + Octadecynoyl CoA n C182CoA → 9 Acetyl_CoA + 7 Hydrogen_peroxide + 7 H + 8 Nicotinamide adenine dinucleotide reduced + NADP+ in the peroxisome. Fatty acid oxidation, no gene assigned.
- 8 Coenzyme_A + 8 H2O + 8 NAD+ + 6 O2 + Octadecynoyl CoA n C182CoA → 9 Acetyl_CoA + 6 Hydrogen_peroxide + 8 H + 8 Nicotinamide adenine dinucleotide reduced in the peroxisome. Fatty acid oxidation, no gene assigned.
- 2 Coenzyme_A + 2 H2O + 2 NAD+ + 2 O2 + hexanoyl_CoA__C6H12O2_ C27H42N7O17P3S C → 3 Acetyl_CoA + 2 Hydrogen_peroxide + 2 H + 2 Nicotinamide adenine dinucleotide reduced in the peroxisome. fatty acid oxidation hexanoyl CoA peroxisomal YL, no gene assigned.
- Coenzyme_A + H2O + NAD+ + O2 + butanoyl_CoA__C4H8O2 C25H42N7O17P3S C → 2 Acetyl_CoA + Hydrogen_peroxide + H + Nicotinamide adenine dinucleotide reduced in the peroxisome. fatty acid oxidation butanoyl CoA peroxisomal YL, encoded by YALI0E32835g or YALI0E06567g or YALI0D24750g or YALI0C23859g or YALI0E27654g or YALI0F10857g.
- triacyl_glycerol → 0.02 Decanoate n C100 + 0.06 Dodecanoate n C120 + 0.03 Glycerol + 0.27 Hexadecanoate n C160 + 0.17 Hexadecenoate n C161 + 0.05 octadecanoate n C180 + 0.24 octadecenoate n C181 + 0.09 octadecadienoate n C182 + 0.1 tetradecanoate n C140 in the extracellular. extracelular lipases TAG, encoded by YALI0A20350g.

Genes: YALI0E18568g, YALI0E32835g, YALI0E06567g, YALI0D24750g, YALI0C23859g, YALI0E27654g, YALI0F10857g, YALI0B10406g, YALI0E15378p, YALI0D17534g, YALI0F10010g, YALI0A20350g